One subsystem of blankName (saracardoso/Metabolic_Models), a genome-scale metabolic model of Homo sapiens: 65 reactions and 53 genes.

1. MAR03809, EC 2.1.3.3
   citrulline + H+ + Pi <-> carbamoyl-phosphate + ornithine  (mitochondria)
   Genes: OTC
   Evidence: PMID 12788037, 893420

2. MAR03807, EC 2.6.1.13
   AKG + ornithine <-> glutamate + L-glutamate 5-semialdehyde  (mitochondria)
   Genes: OAT
   Evidence: PMID 11465067, 3816496, 6819292

3. MAR03806, EC 1.5.1.12
   glutamate + 2 H+ + NADH <-> H2O + L-glutamate 5-semialdehyde + NAD+  (mitochondria)
   Genes: ALDH4A1
   Evidence: PMID 1286669, 2211729

4. MAR03820, EC 1.5.1.12
   1-pyrroline-5-carboxylate + H+ + H2O <-> L-glutamate 5-semialdehyde  (mitochondria)
   Genes: ALDH4A1
   Evidence: PMID 1286669, 2211729, 8621661

5. MAR03895, EC 2.7.2.11
   ATP + glutamate -> ADP + glutamyl-5-phosphate  (mitochondria)
   Genes: ALDH18A1
   Evidence: PMID 10736367, 8761662

6. MAR03897, EC 1.2.1.41
   glutamyl-5-phosphate + H+ + NADPH -> L-glutamate 5-semialdehyde + NADP+ + Pi  (mitochondria)
   Genes: ALDH18A1
   Evidence: PMID 10736367, 8761662

7. MAR08416
   acetyl-CoA + glutamate -> CoA + H+ + N-acetyl-L-glutamate  (mitochondria)
   Genes: NAGS

8. MAR03816, EC 3.5.3.1
   arginine + H2O -> ornithine + urea  (cytosol)
   Genes: ARG2 or ARG1
   Evidence: PMID 12055339, 3583682, 743206, 9144563

9. MAR04212, EC 4.1.1.17
   H+ + ornithine -> CO2 + putrescine  (cytosol)
   Genes: ODC1
   Evidence: PMID 10623504, 15670771, 6853503, 8608396

10. MAR04075, EC 2.5.1.16
   putrescine + S-adenosylmethioninamine -> 5-methylthioadenosine + H+ + spermidine  (cytosol)
   Genes: SRM
   Evidence: PMID 2730590, 3109311

11. MAR05384, EC 2.4.2.28
   5-methylthioadenosine + Pi -> adenine + methylthioribose-1p  (cytosol)
   Genes: MTAP
   Evidence: PMID 1903946, 415762, 5378381, 7732755

12. MAR04077, EC 2.5.1.16, 2.5.1.22
   S-adenosylmethioninamine + spermidine -> 5-methylthioadenosine + H+ + spermine  (cytosol)
   Genes: SMS or SRM
   Evidence: PMID 2730590, 3109311

13. MAR06938, EC 2.3.1.57
   CoA + H+ + N1-acetylspermidine <-> acetyl-CoA + spermidine  (cytosol)
   Genes: SAT1 or SAT2
   Evidence: PMID 10978316

14. MAR06940
   CoA + H+ + N8-acetylspermidine <-> acetyl-CoA + spermidine  (cytosol)

15. MAR08603, EC 2.3.1.57
   acetyl-CoA + putrescine -> CoA + H+ + N-acetylputrescine  (cytosol)
   Genes: SAT1 or SAT2

16. MAR08604, EC 1.4.3.4
   H2O + N-acetylputrescine + O2 -> H+ + H2O2 + N4-acetylaminobutanal + NH3  (cytosol)
   Genes: AOC1 or MAOB or AOC3 or AOC2 or MAOA

17. MAR08605, EC 1.2.1.3
   H2O + N4-acetylaminobutanal + NAD+ -> 4-acetamidobutanoate + 2 H+ + NADH  (cytosol)
   Genes: ALDH3A2 or ALDH2 or ALDH1B1 or ALDH9A1 or ALDH7A1

18. MAR06965, EC 2.5.1.46
   dehydrospermidine + H+ + NADH <-> NAD+ + spermidine  (cytosol)
   Genes: DHPS
   Evidence: PMID 9188485, 9188485, 9188485, 9188485

19. MAR08606, EC 1.4.3.22
   H2O + O2 + putrescine -> 4-aminobutanal + H+ + H2O2 + NH3  (cytosol)
   Genes: AOC1 or AOC2 Closed in the default model.

20. MAR08425, EC 3.5.1.14
   H2O + N-acetylornithine <-> acetate + ornithine  (cytosol)
   Genes: ABHD14A-ACY1 or ACY1

21. MAR03832, EC 3.5.3.6
   arginine + H2O -> citrulline + H+ + NH3  (cytosol) Closed in the default model.

22. MAR03956, EC 4.2.1.1
   CO2 + H2O -> H+ + HCO3-  (mitochondria)
   Genes: CA5B or CA5A

23. MAR04073, EC 4.1.1.50
   H+ + SAM -> CO2 + S-adenosylmethioninamine  (cytosol)
   Genes: AMD1
   Evidence: PMID 1764068

24. MAR04190, EC 1.14.13.39
   arginine + H+ + NADPH + O2 -> H2O + N-(omega)-hydroxyarginine + NADP+  (cytosol)
   Genes: NOS2 or NOS1 or NOS3
   Evidence: PMID 11125020, 7515853 Closed in the default model.

25. MAR03993, EC 1.14.13.39
   2 N-(omega)-hydroxyarginine + NADPH + 2 O2 -> 2 citrulline + H+ + 2 H2O + NADP+ + 2 NO  (cytosol)
   Genes: NOS2 or NOS1 or NOS3 Closed in the default model.

26. MAR04191, EC 4.1.1.19
   arginine + H+ -> agmatine + CO2  (mitochondria)
   Genes: AZIN2
   Evidence: PMID 10800966, 14738999 Closed in the default model.

27. MAR04424, EC 3.5.3.11
   agmatine + H2O -> putrescine + urea  (mitochondria)
   Genes: AGMAT
   Evidence: PMID 11804860, 14648699

28. MAR04422, EC 4.1.1.17
   H+ + ornithine -> CO2 + putrescine  (extracellular)
   Genes: ODC1
   Evidence: PMID 10623504, 15670771, 6853503, 8608396

29. MAR04423, EC 1.4.3.10, 1.4.3.6
   H2O + O2 + putrescine -> 4-aminobutanal + H+ + H2O2 + NH3  (extracellular)
   Genes: AOC1 or AOC3 or AOC2
   Evidence: PMID 12072962, 15795708, 17006978, 6403048 Closed in the default model.

30. MAR04583, EC 2.1.1.2
   creatine + H+ + SAH <-> guanidinoacetate + SAM  (cytosol)
   Genes: GAMT
   Evidence: PMID 11165387, 12969151, 13192118, 15465786, 8547310

31. MAR06932, EC 1.4.3.6, 1.4.3.21, 1.4.3.22
   H2O + O2 + spermine -> H+ + H2O2 + NH3 + spermine monoaldehyde  (extracellular)
   Genes: AOC1 or AOC3 or AOC2
   Evidence: PMID 7040832, 10047787 Closed in the default model.

32. MAR06935, EC 1.4.3.6, 1.4.3.21, 1.4.3.22
   H2O + O2 + spermine monoaldehyde -> H+ + H2O2 + NH3 + spermine dialdehyde  (extracellular)
   Genes: AOC1 or AOC3 or AOC2
   Evidence: PMID 10047787, 7040832 Closed in the default model.

33. MAR06942, EC 1.4.3.6, 1.4.3.21, 1.4.3.22
   H2O + O2 + spermidine -> H+ + H2O2 + NH3 + spermidine monoaldehyde 1  (extracellular)
   Genes: AOC1 or AOC3 or AOC2
   Evidence: PMID 10047787, 7040832 Closed in the default model.

34. MAR06948, EC 1.4.3.6, 1.4.3.21, 1.4.3.22
   H2O + O2 + spermidine monoaldehyde 1 -> H+ + H2O2 + NH3 + spermidine dialdehyde  (extracellular)
   Genes: AOC1 or AOC3 or AOC2
   Evidence: PMID 7040832, 10047787 Closed in the default model.

35. MAR06945, EC 1.4.3.6, 1.4.3.21, 1.4.3.22
   H2O + O2 + spermidine -> H+ + H2O2 + NH3 + spermidine monoaldehyde 2  (extracellular)
   Genes: AOC1 or AOC3 or AOC2
   Evidence: PMID 7040832, 10047787 Closed in the default model.

36. MAR06951, EC 1.4.3.6, 1.4.3.21, 1.4.3.22
   H2O + O2 + spermidine monoaldehyde 2 -> H+ + H2O2 + NH3 + spermidine dialdehyde  (extracellular)
   Genes: AOC1 or AOC3 or AOC2
   Evidence: PMID 10047787, 7040832 Closed in the default model.

37. MAR06966, EC 2.5.1.46
   1,3-diaminopropane + 1-pyrroline <-> dehydrospermidine  (cytosol)
   Genes: DHPS
   Evidence: PMID 9188485, 9188485, 9188485, 9188485

38. MAR08426, EC 3.5.3.1
   arginine + H2O -> ornithine + urea  (mitochondria)
   Genes: ARG2 or ARG1

39. MAR08427, EC 2.7.3.2
   ADP + creatine-phosphate + H+ -> ATP + creatine  (mitochondria)
   Genes: CKM or CKMT2 or CKB or CKMT1A or CKMT1B Closed in the default model.

40. MAR08431
   creatine-phosphate -> creatinine + Pi  (cytosol)

41. MAR08432, EC 1.5.8.3
   FAD + sarcosine + THF -> 5,10-methylene-THF + FADH2 + glycine  (mitochondria)
   Genes: SARDH

42. 2, 3-Diketo-5-Methylthio-1-Phosphopentane Degradation Reaction
   2,3-diketo-5-methylthiopentyl-1-phosphate + H2O + O2 -> 4-methylthio-2-oxobutanoic acid + formate + 2 H+ + Pi  (cytosol)
   Evidence: PMID 2543672 Closed in the default model.

43. MAR08607
   4-methylthio-2-oxobutanoic acid + glutamine + 2 H+ -> glutamate + methionine  (cytosol)

44. L-Arginine, NADPH:Oxygen Oxidoreductase (Nitric-Oxide-Forming), EC 1.14.13.39
   arginine + 2 NADPH + 2 O2 -> citrulline + 2 H2O + 2 NADP+ + NO  (cytosol)
   Genes: NOS2 or NOS1 or NOS3
   Evidence: PMID 11125020, 7515853

45. MAR03819, EC 1.5.1.12
   1-pyrroline-5-carboxylate + H+ + H2O <-> L-glutamate 5-semialdehyde  (cytosol)
   Genes: ALDH4A1

46. MAR03833, EC 1.5.1.2
   1-pyrroline-5-carboxylate + 2 H+ + NADPH -> NADP+ + proline  (cytosol)
   Genes: PYCR3 or PYCR2 or PYCR1 or LEFTY1
   Evidence: PMID 12514185, 2722838, 3768405, 6250440 Closed in the default model.

47. MAR04776, EC 1.14.11.2
   AKG + O2 + proline -> CO2 + succinate + trans-4-hydroxy-L-proline  (cytosol)
   Genes: P4HA2 or P4HA1 or P4HA3

48. MAR04778, EC 1.5.1.2
   NAD+ + trans-4-hydroxy-L-proline -> 2 H+ + L-1-pyrroline-3-hydroxy-5-carboxylate + NADH  (cytosol)
   Genes: PYCR3 or PYCR2 or PYCR1 or LEFTY1
   Evidence: PMID 12514185, 3768405, 6250440, 675382 Closed in the default model.

49. MAR04780, EC 1.5.1.2
   NADP+ + trans-4-hydroxy-L-proline -> 2 H+ + L-1-pyrroline-3-hydroxy-5-carboxylate + NADPH  (cytosol)
   Genes: PYCR3 or PYCR2 or PYCR1 or LEFTY1
   Evidence: PMID 12514185, 3768405, 6250440, 675382 Closed in the default model.

50. MAR08610, EC 1.5.99.8
   FAD + proline -> 1-pyrroline-5-carboxylate + FADH2 + H+  (cytosol)
   Genes: PRODH2

51. MAR03835, EC 1.5.1.2
   1-pyrroline-5-carboxylate + 2 H+ + NADH -> NAD+ + proline  (cytosol)
   Genes: PYCR3 or PYCR2 or PYCR1 or LEFTY1
   Evidence: PMID 12376638, 12514185, 16730026, 3768405, 6250440, 9003320 Closed in the default model.

52. MAR03837, EC 1.5.1.2
   1-pyrroline-5-carboxylate + 2 H+ + NADH -> NAD+ + proline  (mitochondria)
   Genes: PYCR3 or PYCR2 or PYCR1 or LEFTY1 Closed in the default model.

53. MAR03838, EC 1.5.99.8
   1-pyrroline-5-carboxylate + H+ + ubiquinol <-> proline + ubiquinone  (mitochondria)
   Genes: PRODH or PRODH2
   Evidence: PMID 18506409

54. MAR04777, EC 1.14.11.2
   AKG + O2 + proline -> CO2 + succinate + trans-4-hydroxy-L-proline  (mitochondria)
   Genes: P4HA2 or P4HA1 or P4HA3

55. MAR04779, EC 1.5.1.2
   NAD+ + trans-4-hydroxy-L-proline -> 2 H+ + L-1-pyrroline-3-hydroxy-5-carboxylate + NADH  (mitochondria)
   Genes: PYCR3 or PYCR2 or PYCR1 or LEFTY1
   Evidence: PMID 12514185, 3768405, 6250440, 675382 Closed in the default model.

56. MAR04784, EC 1.5.1.12
   2 H2O + L-1-pyrroline-3-hydroxy-5-carboxylate + NAD+ -> H+ + L-erythro-4-hydroxyglutamate + NADH  (mitochondria)
   Genes: ALDH4A1
   Evidence: PMID 1286669, 15535970, 2211729

57. MAR04786, EC 2.6.1.1, 2.6.1.23
   AKG + L-erythro-4-hydroxyglutamate -> 4-hydroxy-2-oxoglutarate + glutamate  (mitochondria)
   Genes: GOT1 or GOT2

58. MAR04787, EC 4.1.3.16
   4-hydroxy-2-oxoglutarate -> glyoxalate + pyruvate  (mitochondria)
   Genes: HOGA1

59. MAR08097, EC 1.5.1.12
   2 H+ + L-erythro-4-hydroxyglutamate + NADH <-> H2O + L-4-hydroxyglutamate semialdehyde + NAD+  (mitochondria)
   Genes: ALDH4A1

60. MAR08096, EC 1.5.1.12
   H+ + H2O + L-1-pyrroline-3-hydroxy-5-carboxylate <-> L-4-hydroxyglutamate semialdehyde  (mitochondria)
   Genes: ALDH4A1

61. MAR08098, EC 2.6.1.21
   L-erythro-4-hydroxyglutamate + OAA -> 4-hydroxy-2-oxoglutarate + aspartate  (mitochondria)
   Genes: GOT2

62. MAR04785, EC 1.5.1.12
   2 H2O + L-1-pyrroline-3-hydroxy-5-carboxylate + NADP+ -> H+ + L-erythro-4-hydroxyglutamate + NADPH  (mitochondria)
   Genes: ALDH4A1
   Evidence: PMID 1286669, 2211729

63. MAR04781, EC 1.5.1.2
   NADP+ + trans-4-hydroxy-L-proline -> 2 H+ + L-1-pyrroline-3-hydroxy-5-carboxylate + NADPH  (mitochondria)
   Genes: PYCR3 or PYCR2 or PYCR1 or LEFTY1
   Evidence: PMID 12514185, 3768405, 6250440, 675382

64. MAR08611, EC 1.5.99.8
   FAD + proline -> 1-pyrroline-5-carboxylate + FADH2 + H+  (mitochondria)
   Genes: PRODH or PRODH2 Closed in the default model.

65. MAR08609, EC 1.5.1.2
   1-pyrroline-5-carboxylate + 2 H+ + NADPH -> NADP+ + proline  (mitochondria)
   Genes: PYCR3 or PYCR2 or PYCR1 or LEFTY1 Closed in the default model.

Subsystem: Arginine and proline metabolism